A KEGG organism pathway
Organism: Mesorhizobium sp. 8 (Prokaryotes > Bacteria > Alphaproteobacteria > Mesorhizobium)
The steps and any description are KEGG's general ones. This genome's genes are matched to them by orthology.
Only part of this genome's gene assignments is listed here.

Reaction sequence 1
1. Choline => Betaine aldehyde. Choline + Acceptor <=> Betaine aldehyde + Reduced acceptor (R01025, EC 1.1.99.1). Catalysed by choline dehydrogenase: betA (FGU64_22760).
2. Betaine aldehyde => Betaine. Betaine aldehyde + NAD+ + H2O <=> Betaine + NADH + 2 H+ (R02565, EC 1.2.1.8). Catalysed by betaine-aldehyde dehydrogenase: betB (FGU64_22755). Alternatively: Betaine aldehyde + NADP+ + H2O <=> Betaine + NADPH + 2 H+ (R02566, EC 1.2.1.8). Catalysed by betaine-aldehyde dehydrogenase: betB.

Reaction sequence 2 (genes listed for only part of it)
1. Tetrahydrofolate <=> 5,10-Methylenetetrahydrofolate. 5,10-Methylenetetrahydrofolate + Glycine + H2O <=> Tetrahydrofolate + L-Serine (R00945, EC 2.1.2.1). Catalysed by glycine hydroxymethyltransferase: FGU64_04935.
2. 5,10-Methylenetetrahydrofolate <=> 5,10-Methenyltetrahydrofolate. Reaction R01220.
3. 5,10-Methenyltetrahydrofolate <=> 10-Formyltetrahydrofolate. Reaction R01655.
4. 10-Formyltetrahydrofolate <=> Tetrahydrofolate. Tetrahydrofolate + Formate + ATP <=> ADP + Orthophosphate + 10-Formyltetrahydrofolate (R00943, EC 6.3.4.3). Catalysed by formate--tetrahydrofolate ligase: FGU64_07550.

Further reactions
N,N-Dimethylglycine => Sarcosine. N,N-Dimethylglycine + Tetrahydrofolate + Electron-transferring flavoprotein <=> Sarcosine + 5,10-Methylenetetrahydrofolate + Reduced electron-transferring flavoprotein (R01565, EC 1.5.8.4). Catalysed by dimethylglycine dehydrogenase: FGU64_05200, FGU64_05430.
L-Cystathionine => L-Cysteine. L-Cystathionine + H2O <=> L-Cysteine + Ammonia + 2-Oxobutanoate (R01001, EC 4.4.1.1). Catalysed by cystathionine gamma-lyase: FGU64_06320, FGU64_15265.
5-Methyltetrahydrofolate <=> Tetrahydrofolate. 5-Methyltetrahydrofolate + L-Homocysteine <=> Tetrahydrofolate + L-Methionine (R00946, EC 2.1.1.13). Catalysed by 5-methyltetrahydrofolate--homocysteine methyltransferase: bmt (FGU64_05225).
Tetrahydrofolate <=> 5,10-Methylenetetrahydrofolate. [Protein]-S8-aminomethyldihydrolipoyllysine + Tetrahydrofolate <=> Dihydrolipoylprotein + 5,10-Methylenetetrahydrofolate + Ammonia (R04125, EC 2.1.2.10). Catalysed by glycine cleavage system T protein (aminomethyltransferase): gcvT (FGU64_02255), FGU64_12595.
5,10-Methylenetetrahydrofolate <=> Dihydrofolate. dUMP + 5,10-Methylenetetrahydrofolate <=> Dihydrofolate + dTMP (R02101, EC 2.1.1.45). Catalysed by thymidylate synthase: FGU64_05995.
5,10-Methenyltetrahydrofolate => Folinic acid. Folinic acid <=> 5,10-Methenyltetrahydrofolate + H2O (R02300, EC 2.1.2.10). Catalysed by glycine cleavage system T protein (aminomethyltransferase): gcvT, FGU64_12595.
10-Formyltetrahydrofolate <=> Tetrahydrofolate. 10-Formyltetrahydrofolate + 1-(5'-Phosphoribosyl)-5-amino-4-imidazolecarboxamide <=> Tetrahydrofolate + 1-(5'-Phosphoribosyl)-5-formamido-4-imidazolecarboxamide (R04560, EC 2.1.2.3). Catalysed by phosphoribosylaminoimidazolecarboxamide formyltransferase / IMP cyclohydrolase: purH (FGU64_13865).

Other genes on the map
gcvP (FGU64_02245): aminomethyl-transferring glycine dehydrogenase [K00281; EC 1.4.4.2]
lpdA (FGU64_03730): dihydrolipoyl dehydrogenase [K00382; EC 1.8.1.4]
lpdA (FGU64_13085): dihydrolipoyl dehydrogenase [K00382; EC 1.8.1.4]
FGU64_13980: dihydrolipoyl dehydrogenase [K00382; EC 1.8.1.4]
gcvH (FGU64_02250): glycine cleavage system protein GcvH [K02437]

The pathway described above: One carbon pool by folate - Mesorhizobium sp. 8
KEGG pathway mesr00670
Class: Metabolism > Metabolism of cofactors and vitamins

Modules complete in this genome
Betaine biosynthesis, choline => betaine (M00555)
Glycine cleavage system (M00621)
